AGORA2 Bacteroides nordii CL02T12C05: Inositol phosphate metabolism
Organism: Bacteroides nordii CL02T12C05
4 reactions and 2 genes.

1. Myo-inositol-1-phosphate isomerase, EC 5.5.1.4
   1D-myo-inositol 1-phosphate(2-) <=> D-Glucose 6-phosphate  (cytosol)
   Genes: g.28918.CDS.3318

2. Myo-Inositol 1-Phosphatase, EC 3.1.3.25
   H2O + 1D-myo-inositol 1-phosphate(2-) => myo-inositol + phosphate  (cytosol)
   Genes: g.28918.CDS.4380

3. Myo-Inositol 3-Phosphatase, EC 3.1.3.25
   H2O + 1D-myo-inositol 3-phosphate(2-) => myo-inositol + phosphate  (cytosol)
   Genes: g.28918.CDS.4380

4. Myo-Inositol 4-Phosphatase, EC 3.1.3.25
   H2O + 1D-myo-inositol 4-phosphate(2-) => myo-inositol + phosphate  (cytosol)
   Genes: g.28918.CDS.4380